One subsystem of Lactobacillus sp. HMSC066G01 (Tjmoutinho/Lactobacillus), a genome-scale metabolic model of Lactobacillus sp. HMSC066G01: 4 reactions and 3 genes.
The model file names no subsystems; reactions are grouped by the subsystem or pathway that their identifiers have in BiGG, VMH, KEGG or MetaCyc, so a group may be only a fragment of its pathway.

- H2O + NADP + 5-(2'-Formylethyl)-4,6-dihydroxypicolinate <-> NADPH + 2 H+ + 5-(2'-Carboxyethyl)-4,6-dihydroxypicolinate in the cytosol. rxn03366 (EC 1.2.1.-), encoded by 1739342_._3_._peg_._454.
- H2O + NAD + 5-(2'-Formylethyl)-4,6-dihydroxypicolinate <-> NADH + 2 H+ + 5-(2'-Carboxyethyl)-4,6-dihydroxypicolinate in the cytosol. rxn03365 (EC 1.2.1.-), encoded by 1739342_._3_._peg_._454.
- NAD + CoA + H+ + 2-Oxoadipate <-> NADH + CO2 + Glutaryl-CoA in the cytosol. 2-oxoadipate dehydrogenase complex (EC 1.2.4.2, 1.8.1.4, 2.3.1.61), encoded by 1739342_._3_._peg_._1706.
- H2O + Indole-3-acetamide -> NH3 + Indoleacetate in the cytosol. Indole-3-acetamide amidohydrolase (EC 3.5.1.4), encoded by 1739342_._3_._peg_._1825.

Genes: 1739342_._3_._peg_._454, 1739342_._3_._peg_._1706, 1739342_._3_._peg_._1825

Subsystem: Tryptophan metabolism